filtered-Reactions.tbl (DriesClose/Validation-PaRMMoSaHN): L-phenylalanine biosynthesis I
Organism: an organism or community that the file does not name
3 reactions and 2 genes.

1. L-Tryptophan:2-oxoglutarate aminotransferase, EC 2.6.1.1, 2.6.1.57, 2.6.1.27
   2-Oxoglutarate + L-Tryptophan <=> L-Glutamate + Indolepyruvate  (cytosol)
   Genes: HFBJIN_21080 or HFBJIN_22180

2. L-Phenylalanine:2-oxoglutarate aminotransferase, EC 2.6.1.1, 2.6.1.57, 2.6.1.27
   2-Oxoglutarate + L-Phenylalanine <=> L-Glutamate + Phenylpyruvate  (cytosol)
   Genes: HFBJIN_21080 or HFBJIN_22180

3. 5-Hydroxy-L-tryptophan:2-oxoglutarate aminotransferase, EC 2.6.1.1, 2.6.1.57, 2.6.1.27
   2-Oxoglutarate + 5-Hydroxy-L-tryptophan <=> L-Glutamate + 5-Hydroxyindolepyruvate  (cytosol)
   Genes: HFBJIN_21080 or HFBJIN_22180

Genes: HFBJIN_21080, HFBJIN_22180